AGORA2 Helicobacter pylori Hp H 44: Sulfur metabolism
Organism: Helicobacter pylori Hp H 44
5 reactions and 8 genes.
Reactions are grouped by the subsystem they have in other AGORA2 strains.

- S-Alkyl-L-cysteine S-oxide ⇌ 2-aminoacrylic acid + Alkyl sulfenate in the cytoplasm. S-Alkyl-L-cysteine S-oxide alkyl-sulfenate-lyase, encoded by WP_001242862.1.
- 2 Aryl thiol + Hydroperoxide ⇌ Water + alcohol + Oxidized thiol-containing reductant (R-S-S-R) in the cytoplasm. thiol-containing-reductant:hydroperoxide oxidoreductase, encoded by WP_000412952.1 or WP_000961643.1.
- Acetoacetate + Coenzyme M + Nicotinamide adenine dinucleotide phosphate ⇌ Carbon dioxide + Nicotinamide adenine dinucleotide phosphate - reduced + 2-(2-Oxopropylthio)ethanesulfonate in the cytoplasm. 2-mercaptoethanesulfonate,acetoacetate:NADP+ oxidoreductase, encoded by WP_000564362.1.
- proton + Nicotinamide adenine dinucleotide phosphate - reduced + Oxidized thioredoxin ⇌ Nicotinamide adenine dinucleotide phosphate + Reduced thioredoxin in the cytoplasm. Thioredoxin reductase (EC 1.8.1.9), encoded by AYS73_RS04940.
- 2 Reduced glutathione + thiosulfate(2-) ⇌ Oxidized glutathione + Hydrogen sulfide + Sulfite in the cytoplasm. Thiosulfate thiol sulfurtransferase, encoded by AYS73_RS01440 or WP_001201085.1 or AYS73_RS04070.